One subsystem of PS_DRAM_gapfilled_D-Glucose (NJPBioInfoProjects/bf768_final_project_psimiae_database), a genome-scale metabolic model of an organism or community that the file does not name: 7 reactions and 5 genes.
The model file names no subsystems; reactions are grouped by the subsystem or pathway that their identifiers have in BiGG, VMH, KEGG or MetaCyc, so a group may be only a fragment of its pathway.

1. Maltose:phosphate 1-beta-D-glucosyltransferase, EC 2.4.1.8
   Phosphate + Maltose ⇌ D-Glucose + beta-D-Glucose 1-phosphate  (cytosol)
   Genes: GCF_000698265.1_ASM69826v1_genomic.fna_assembly_NZ_CP007637.1_331_CDS

2. Amylomaltase (maltotetraose), EC 2.4.1.8, 2.4.1.25, 3.2.1.20, 4.2.1.131
   Maltose + Maltotetraose ⇌ D-Glucose + Maltopentaose  (cytosol)
   Genes: GCF_000698265.1_ASM69826v1_genomic.fna_assembly_NZ_CP007637.1_2866_CDS

3. Amylomaltase (maltopentaose), EC 2.4.1.8, 2.4.1.25, 3.2.1.20, 4.2.1.131
   Maltose + Maltopentaose ⇌ D-Glucose + Maltohexaose  (cytosol)
   Genes: GCF_000698265.1_ASM69826v1_genomic.fna_assembly_NZ_CP007637.1_2866_CDS

4. alpha,alpha-Trehalose-6-phosphate phosphoglucohydrolase, EC 3.2.1.93, 3.2.1.122
   H2O + Trehalose 6-phosphate ⇌ D-Glucose + D-glucose-6-phosphate  (cytosol)
   Genes: GCF_000698265.1_ASM69826v1_genomic.fna_assembly_NZ_CP007637.1_4550_CDS

5. Amylomaltase (maltotriose), EC 2.4.1.8, 2.4.1.25, 3.2.1.20, 4.2.1.131
   Maltose + Amylotriose ⇌ D-Glucose + Maltotetraose  (cytosol)
   Genes: GCF_000698265.1_ASM69826v1_genomic.fna_assembly_NZ_CP007637.1_2866_CDS

6. CTP:alpha-D-glucose-1-phosphate cytidylyltransferase, EC 2.7.7.33
   CTP + Glucose-1-phosphate → PPi + CDP-glucose  (cytosol)
   Genes: GCF_000698265.1_ASM69826v1_genomic.fna_assembly_NZ_CP007637.1_1625_CDS

7. cellobiose glucohydrolase, EC 3.2.1.74, 3.2.1.21
   H2O + CELB → 2 D-Glucose  (cytosol)
   Genes: GCF_000698265.1_ASM69826v1_genomic.fna_assembly_NZ_CP007637.1_1346_CDS

Genes: GCF_000698265.1_ASM69826v1_genomic.fna_assembly_NZ_CP007637.1_2866_CDS, GCF_000698265.1_ASM69826v1_genomic.fna_assembly_NZ_CP007637.1_331_CDS, GCF_000698265.1_ASM69826v1_genomic.fna_assembly_NZ_CP007637.1_4550_CDS, GCF_000698265.1_ASM69826v1_genomic.fna_assembly_NZ_CP007637.1_1625_CDS, GCF_000698265.1_ASM69826v1_genomic.fna_assembly_NZ_CP007637.1_1346_CDS

Subsystem: Starch and sucrose metabolism